A KEGG organism pathway
Organism: Taylorella equigenitalis ATCC 35865 (Prokaryotes > Bacteria > Betaproteobacteria > Taylorella)
Genes are placed on KEGG's reference pathway by orthology. The organism may not use every step.

Reaction sequence 1 (genes listed for only part of it)
1. Chorismate <=> 4-Hydroxybenzoate. Reaction R01302. No gene is listed for this step.
2. 4-Hydroxybenzoate + all-trans-Polyprenyl diphosphate => 4-Hydroxy-3-polyprenylbenzoate. all-trans-Polyprenyl diphosphate + 4-Hydroxybenzoate <=> 4-Hydroxy-3-polyprenylbenzoate + Diphosphate (R05000, EC 2.5.1.39). Catalysed by 4-hydroxybenzoate polyprenyltransferase: KUI_0046.
3. 4-Hydroxy-3-polyprenylbenzoate => 2-Polyprenylphenol. 2-Polyprenylphenol + CO2 <=> 4-Hydroxy-3-polyprenylbenzoate (R04985, EC 4.1.1.98). Catalysed by 4-hydroxy-3-polyprenylbenzoate decarboxylase: ubiD (KUI_1347); flavin prenyltransferase: KUI_0283.
4. 2-Polyprenylphenol => 2-Polyprenyl-6-hydroxyphenol. Reaction R08768. No gene is listed for this step.
5. 2-Polyprenyl-6-hydroxyphenol => 2-Polyprenyl-6-methoxyphenol. 2-Polyprenyl-6-hydroxyphenol + S-Adenosyl-L-methionine <=> 2-Polyprenyl-6-methoxyphenol + S-Adenosyl-L-homocysteine (R08769, EC 2.1.1.222). Catalysed by 2-polyprenyl-6-hydroxyphenyl methylase / 3-demethylubiquinone-9 3-methyltransferase: ubiG (KUI_0555).
6. 2-Polyprenyl-6-methoxyphenol => 2-Methoxy-6-all-trans-polyprenyl-1,4-benzoquinol. Reaction R12658. No gene is listed for this step.
7. 2-Methoxy-6-all-trans-polyprenyl-1,4-benzoquinol => 5-Methoxy-2-methyl-3-(all-trans-polyprenyl)benzene-1,4-diol. S-Adenosyl-L-methionine + 2-Methoxy-6-all-trans-polyprenyl-1,4-benzoquinol <=> S-Adenosyl-L-homocysteine + 5-Methoxy-2-methyl-3-(all-trans-polyprenyl)benzene-1,4-diol (R09737, EC 2.1.1.201). Catalysed by demethylmenaquinone methyltransferase / 2-methoxy-6-polyprenyl-1,4-benzoquinol methylase: ubiE (KUI_0263).
8. 5-Methoxy-2-methyl-3-(all-trans-polyprenyl)benzene-1,4-diol => 3-Demethylubiquinol. Reaction R12067. No gene is listed for this step.
9. 3-Demethylubiquinol => Ubiquinol. S-Adenosyl-L-methionine + 3-Demethylubiquinol <=> S-Adenosyl-L-homocysteine + Ubiquinol (R12657, EC 2.1.1.64). Catalysed by 2-polyprenyl-6-hydroxyphenyl methylase / 3-demethylubiquinone-9 3-methyltransferase: ubiG.

Further reactions
  Demethylmenaquinol => Menaquinol. Demethylmenaquinol + S-Adenosyl-L-methionine <=> Menaquinol + S-Adenosyl-L-homocysteine (R09736, EC 2.1.1.163). Catalysed by demethylmenaquinone methyltransferase / 2-methoxy-6-polyprenyl-1,4-benzoquinol methylase: ubiE.
  2-Polyprenyl-6-methoxy-1,4-benzoquinone + S-Adenosyl-L-methionine <=> 2-Polyprenyl-3-methyl-6-methoxy-1,4-benzoquinone + S-Adenosyl-L-homocysteine (R08774). Catalysed by demethylmenaquinone methyltransferase / 2-methoxy-6-polyprenyl-1,4-benzoquinol methylase: ubiE.

This pathway is Ubiquinone and other terpenoid-quinone biosynthesis - Taylorella equigenitalis ATCC 35865.
KEGG pathway tea00130
Class: Metabolism > Metabolism of cofactors and vitamins
